Lactobacillus casei UW4 (Tjmoutinho/Lactobacillus): Reactions with no subsystem (part 1 of 2)
Organism: Lacticaseibacillus casei UW4
284 reactions and 207 genes.

1. N-Acyl-L-aspartate amidohydrolase, EC 3.5.1.15
   H2O + N-Acyl-L-aspartate ⇌ L-Aspartate + Carboxylic acid  (cytosol)
   Genes: 1051661_._4_._peg_._2698

2. aminopeptidase, EC 3.4.13.18
   H2O + gly-asp-L ⇌ Glycine + L-Aspartate  (cytosol)
   Genes: 1051661_._4_._peg_._1991 or 1051661_._4_._peg_._264

3. Gly-Phe aminopeptidase, EC 3.4.11.2
   H2O + Gly-Phe ⇌ Glycine + L-Phenylalanine  (cytosol)
   Genes: 1051661_._4_._peg_._1991 or 1051661_._4_._peg_._264

4. aminopeptidase, EC 3.4.13.18
   H2O + L-alanylglycine ⇌ Glycine + L-Alanine  (cytosol)
   Genes: 1051661_._4_._peg_._1991 or 1051661_._4_._peg_._264

5. Gly-Try aminopeptidase, EC 3.4.11.2
   H2O + Gly-Tyr ⇌ Glycine + L-Tyrosine  (cytosol)
   Genes: 1051661_._4_._peg_._1991 or 1051661_._4_._peg_._264

6. aminopeptidase, EC 3.4.13.18
   H2O + Gly-Gln ⇌ Glycine + L-Glutamine  (cytosol)
   Genes: 1051661_._4_._peg_._1991 or 1051661_._4_._peg_._264

7. Gly-Cys aminopeptidase, EC 3.4.11.2
   H2O + Gly-Cys ⇌ Glycine + L-Cysteine  (cytosol)
   Genes: 1051661_._4_._peg_._1991 or 1051661_._4_._peg_._264

8. methionyl aminopeptidase
   H2O + gly-glu-L ⇌ L-Glutamate + Glycine  (cytosol)
   Genes: 1051661_._4_._peg_._1991 or 1051661_._4_._peg_._264

9. 10-Formyltetrahydrofolate:L-glutamate ligase (ADP-forming), EC 6.3.2.12, 6.3.2.17
   ATP + L-Glutamate + 10-Formyltetrahydrofolate → ADP + Phosphate + H+ + 10-Formyl-THF-L-glutamate  (cytosol)
   Genes: 1051661_._4_._peg_._627 and 1051661_._4_._peg_._627

10. methionyl aminopeptidase
   H2O + ala-L-glu-L ⇌ L-Glutamate + L-Alanine  (cytosol)
   Genes: 1051661_._4_._peg_._1991 or 1051661_._4_._peg_._264

11. 4-Hydroxy-L-glutamate:2-oxoglutarate aminotransferase, EC 2.6.1.23
   2-Oxoglutarate + 4-Hydroxy-L-glutamate ⇌ L-Glutamate + 4-Hydroxy-2-oxoglutarate  (cytosol)
   Genes: 1051661_._4_._peg_._1220

12. ATP:L-glutamate 1-phosphotransferase, EC 2.7.2.13
   ATP + L-Glutamate + H+ ⇌ ADP + L-Glutamyl 1-phosphate  (cytosol)
   Genes: 1051661_._4_._peg_._1025

13. GramPositiveBiomass auto biomass
   41.2914 ATP + 0.00793966 NAD + 0.00793966 NADP + 0.00793966 CoA + 0.00793966 FAD + 0.00793966 Pyridoxal phosphate + 0.00793966 S-Adenosyl-L-methionine + 0.261005 L-Glutamate + 0.00793966 Heme + 0.00793966 Mn2+ + 0.409331 Glycine + 0.00793966 Zn2+ + 0.267561 L-Alanine + 0.0424026 GTP + 0.323695 L-Lysine + 0.148326 L-Aspartate + 0.00793966 GSH + 0.00793966 Sulfate + 0.193398 L-Arginine + 0.0261242 CTP + 0.261005 L-Glutamine + 0.216753 L-Serine + 0.00793966 TPP + 0.00793966 Cu2+ + 0.113498 L-Methionine + 0.0282247 UTP + 0.00793966 Ca2+ + 0.0544956 L-Tryptophan + 0.176189 L-Phenylalanine + 41.257 H+ + 0.11104 L-Tyrosine + 0.056954 L-Cysteine + 0.00793966 Tetrahydrofolate + 0.00793966 Cl- + 0.34746 L-Leucine + 0.0144047 dATP + 0.00793966 Putrescine + 0.0819482 L-Histidine + 0.161028 L-Proline + 0.148326 L-Asparagine + 0.00793966 Co2+ + 0.307716 L-Valine + 0.186842 L-Threonine + 0.00793966 Calomide + 0.00793966 10-Formyltetrahydrofolate + 0.00793966 K+ + 0.00793966 Riboflavin + 0.0124697 dGTP + 0.00793966 Mg + 0.00793966 Spermidine + 0.270429 L-Isoleucine + 0.00793966 5-Methyltetrahydrofolate + 0.0124697 dCTP + 0.0144047 TTP + 0.00793966 Siroheme + 0.00180606 Bactoprenyl diphosphate + 0.00793966 Fe2+ + 0.00793966 fe3 + 0.00180606 tcam + 0.00793966 ACP + 0.00793966 2-Demethylmenaquinone 8 + 0.00793966 Menaquinone 8 + 0.00858713 phosphatidylethanolamine dioctadecanoyl + 0.00858713 Phosphatidylglycerol dioctadecanoyl + 0.00793966 Ubiquinone-8 + 0.00180606 Peptidoglycan polymer (n subunits) + 0.00180606 glycerol teichoic acid (n=45), linked, unsubstituted + 0.00180606 glycerol teichoic acid (n=45), linked, D-ala substituted + 0.00180606 glycerol teichoic acid (n=45), linked, glucose substituted + 0.00858713 Diisoheptadecanoylphosphatidylethanolamine + 0.00858713 Dianteisoheptadecanoylphosphatidylethanolamine + 0.00858713 Diisoheptadecanoylphosphatidylglycerol + 0.00858713 Dianteisoheptadecanoylphosphatidylglycerol + 0.00180606 Stearoyllipoteichoic acid (n=24), linked, unsubstituted + 0.00180606 Isoheptadecanoyllipoteichoic acid (n=24), linked, unsubstituted + 0.00180606 Anteisoheptadecanoyllipoteichoic acid (n=24), linked, unsubstituted + 0.00180606 Stearoyllipoteichoic acid (n=24), linked, glucose substituted + 0.00180606 Isoheptadecanoyllipoteichoic acid (n=24), linked, glucose substituted + 0.00180606 Anteisoheptadecanoyllipoteichoic acid (n=24), linked, glucose substituted + 0.00180606 Stearoyllipoteichoic acid (n=24), linked, N-acetyl-D-glucosamine + 0.00180606 Isoheptadecanoyllipoteichoic acid (n=24), linked, N-acetyl-D-glucosamine + 0.00180606 Anteisoheptadecanoyllipoteichoic acid (n=24), linked, N-acetyl-D-glucosamine + 0.00180606 Stearoyllipoteichoic acid (n=24), linked, D-alanine substituted + 0.00180606 Isoheptadecanoyllipoteichoic acid (n=24), linked, D-alanine substituted + 0.00180606 Anteisoheptadecanoyllipoteichoic acid (n=24), linked, D-alanine substituted + 0.00858713 Stearoylcardiolipin (B. subtilis) + 0.00858713 Isoheptadecanoylcardiolipin (B. subtilis) + 0.00858713 Anteisoheptadecanoylcardiolipin (B. subtilis) + Protein biosynthesis + DNA replication + RNA transcription → 45.354 H2O + 41.257 ADP + 41.2491 Phosphate + 0.184895 PPi + 0.00793966 Dimethylbenzimidazole + 0.00793966 Cobinamide + Biomass + 0.00793966 apo-ACP + 0.00722423 Peptidoglycan polymer (n-1 subunits)  (cytosol)

14. Peptidoglycan subunit synthesis
   Undecaprenyl-diphospho-N-acetylmuramoyl--N-acetylglucosamine-L-ala-D-glu-meso-2-6-diaminopimeloyl-D-ala-D-ala + Peptidoglycan polymer (n-1 subunits) ⇌ Bactoprenyl diphosphate + Peptidoglycan polymer (n subunits)  (cytosol)
   Genes: 1051661_._4_._peg_._1225 or 1051661_._4_._peg_._2064 or 1051661_._4_._peg_._474

15. Teichoic acid (unsubstituted) export, EC 3.6.3.40
   Prenol-45n teichoic acid + Peptidoglycan polymer (n-1 subunits) → H+ + Undecaprenylphosphate + glycerol teichoic acid (n=45), linked, unsubstituted  (cytosol)

16. Teichoic acid (D-alanine substituted) export, EC 3.6.3.40
   Prenol-45n teichoic acid-alanine substituted + Peptidoglycan polymer (n-1 subunits) → H+ + Undecaprenylphosphate + glycerol teichoic acid (n=45), linked, D-ala substituted  (cytosol)

17. Teichoic acid (glucose substituted) export, EC 3.6.3.40
   Prenol-45n teichoic acid-glucose substituted + Peptidoglycan polymer (n-1 subunits) → H+ + Undecaprenylphosphate + glycerol teichoic acid (n=45), linked, glucose substituted  (cytosol)

18. methionyl aminopeptidase
   H2O + ala-L-Thr-L ⇌ L-Alanine + L-Threonine  (cytosol)
   Genes: 1051661_._4_._peg_._1991 or 1051661_._4_._peg_._264

19. aminopeptidase, EC 3.4.13.18
   H2O + Ala-Gln ⇌ L-Alanine + L-Glutamine  (cytosol)
   Genes: 1051661_._4_._peg_._1991 or 1051661_._4_._peg_._264

20. aminopeptidase, EC 3.4.13.18
   H2O + ala-L-asp-L ⇌ L-Alanine + L-Aspartate  (cytosol)
   Genes: 1051661_._4_._peg_._1991 or 1051661_._4_._peg_._264

21. aminopeptidase, EC 3.4.13.18
   H2O + Ala-His ⇌ L-Alanine + L-Histidine  (cytosol)
   Genes: 1051661_._4_._peg_._1991 or 1051661_._4_._peg_._264

22. methionyl aminopeptidase
   H2O + H+ + met-L-ala-L ⇌ L-Alanine + L-Methionine  (cytosol)
   Genes: 1051661_._4_._peg_._1991 or 1051661_._4_._peg_._264

23. aminopeptidase, EC 3.4.13.18
   H2O + Gly-Met ⇌ Glycine + L-Methionine  (cytosol)
   Genes: 1051661_._4_._peg_._1991 or 1051661_._4_._peg_._264

24. Gly-Leu aminopeptidase, EC 3.4.11.2
   H2O + Gly-Leu ⇌ Glycine + L-Leucine  (cytosol)
   Genes: 1051661_._4_._peg_._1991 or 1051661_._4_._peg_._264

25. Glycodeoxycholate amidohydrolase, EC 3.5.1.24
   H2O + Glycodeoxycholate ⇌ Glycine + Deoxycholate  (cytosol)
   Genes: 1051661_._4_._peg_._936

26. methionyl aminopeptidase
   H2O + gly-asn-L ⇌ Glycine + L-Asparagine  (cytosol)
   Genes: 1051661_._4_._peg_._1991 or 1051661_._4_._peg_._264

27. Taurodeoxycholate amidohydrolase, EC 3.5.1.24
   H2O + Taurodeoxycholate ⇌ Taurine + Deoxycholate  (cytosol)
   Genes: 1051661_._4_._peg_._936

28. N(alpha)-Benzyloxycarbonyl-L-leucine urethanehydrolase, EC 3.5.1.64
   H2O + H+ + N(alpha)-Benzyloxycarbonyl-L-leucine ⇌ CO2 + L-Leucine + Phenylcarbinol  (cytosol)
   Genes: 1051661_._4_._peg_._1650 or 1051661_._4_._peg_._166

29. L-Histidinol:NAD+ oxidoreductase, EC 1.1.1.23
   H2O + 2 NAD + L-Histidinol ⇌ 2 NADH + 3 H+ + L-Histidine  (cytosol)
   Genes: 1051661_._4_._peg_._127

30. thiazole phosphate synthesis
   ATP + L-Tyrosine + L-Cysteine + 1-deoxy-D-xylulose5-phosphate → H2O + CO2 + PPi + AMP + L-Alanine + 2 H+ + 4-Methyl-5--2-phosphoethyl-thiazole + 4-Hydroxy-benzylalcohol  (cytosol)
   Genes: 1051661_._4_._peg_._665

31. O-Acylcarnitine acylhydrolase, EC 3.1.1.28
   H2O + O-Acylcarnitine ⇌ Carboxylic acid + H+ + Carnitine  (cytosol)
   Genes: 1051661_._4_._peg_._2125

32. Acyl-CoA hydrolase, EC 3.1.2.18, 3.1.2.19, 3.1.2.20
   H2O + Acyl-CoA ⇌ CoA + Carboxylic acid + 2 H+  (cytosol)
   Genes: 1051661_._4_._peg_._351

33. palmitoyl-lipoteichoic acid synthesis (n=24), linked, glucose substituted, EC 2.4.1.52
   24 UDP-glucose + Palmitoyllipoteichoic acid (n=24), linked, unsubstituted ⇌ 24 UDP + Palmitoyllipoteichoic acid (n=24), linked, glucose substituted  (cytosol)
   Genes: 1051661_._4_._peg_._1354 or 1051661_._4_._peg_._1355

34. [Acyl-carrier-protein] acetyltransferase
   CoA + Myristoyl-ACP ⇌ Myristoyl-CoA + ACP  (cytosol)
   Genes: 1051661_._4_._peg_._956

35. stearyl-ACP:[acyl-carrier-protein] transferase, EC 2.3.1.3
   CoA + H+ + Octodecanoyl-ACP ⇌ strcoa + ACP  (cytosol)
   Genes: 1051661_._4_._peg_._956

36. 13-methyl-tetra-decanoyl-ACP:[acyl-carrier-protein] transferase, EC 2.3.1.0
   CoA + 2 H+ + 13-methyl-tetra-decanoyl-ACP ⇌ fa3coa + ACP  (cytosol)
   Genes: 1051661_._4_._peg_._956

37. 2-methylbutanoyl-CoA:[acyl-carrier-protein] transferase, EC 2.3.1.0
   2-Methylbutyryl-CoA + ACP ⇌ CoA + H+ + 2-methylbutyryl-ACP  (cytosol)
   Genes: 1051661_._4_._peg_._956

38. 4-methyl-3-oxo-hexanoyl-ACP:malonyl-[acyl-carrier-protein] C-acyltransferase (decarboxylating), EC 2.3.1.0
   Malonyl-acyl-carrierprotein- + 2-methylbutyryl-ACP → CO2 + ACP + 4-methyl-3-oxo-hexanoyl-ACP  (cytosol)
   Genes: 1051661_._4_._peg_._954 and 1051661_._4_._peg_._959

39. 2-methylpropionyl-CoA:[acyl-carrier-protein] transferase, EC 2.3.1.0
   Isobutyryl-CoA + ACP ⇌ CoA + H+ + isobutyryl-ACP  (cytosol)
   Genes: 1051661_._4_._peg_._956

40. 2-methylpropionyl-ACP:malonyl-[acyl-carrier-protein] C-acyltransferase (decarboxylating), EC 2.3.1.0
   Malonyl-acyl-carrierprotein- + isobutyryl-ACP → CO2 + ACP + 4-methyl-3-oxo-pentanoyl-ACP  (cytosol)
   Genes: 1051661_._4_._peg_._954 and 1051661_._4_._peg_._959

41. 14-methyl-hexa-decanoyl-ACP:[acyl-carrier-protein] transferase, EC 2.3.1.0
   CoA + 2 H+ + 14-methyl-hexa-decanoyl-ACP ⇌ fa12coa + ACP  (cytosol)
   Genes: 1051661_._4_._peg_._956

42. anteisoheptadecanoyl-1-acylglycerol-3-phosphate O-acyltransferase, EC 2.3.1.51
   fa12coa + 1-anteisoheptadecanoyl-sn-glycerol 3-phosphate → CoA + H+ + 1,2-dianteisoheptadecanoyl-sn-glycerol 3-phosphate  (cytosol)

43. anteisoheptadecanoyl-Diacylglycerol kinase, EC 2.7.1.107
   ATP + 1,2-Dianteisoheptadecanoyl-sn-glycerol ⇌ ADP + 1,2-dianteisoheptadecanoyl-sn-glycerol 3-phosphate  (cytosol)
   Genes: 1051661_._4_._peg_._1684

44. anteisoheptadecanoyl-phosphatidate cytidylyltransferase, EC 2.7.7.41
   CTP + 1,2-dianteisoheptadecanoyl-sn-glycerol 3-phosphate ⇌ PPi + H+ + CDP-1,2-dianteisoheptadecanoylglycerol  (cytosol)
   Genes: 1051661_._4_._peg_._198

45. anteisoheptadecanoyl-CDPdiacylglycerol:sn-glycerol-3-phosphate 3-phosphatidyltransferase, EC 2.7.8.5
   Glycerol-3-phosphate + CDP-1,2-dianteisoheptadecanoylglycerol ⇌ CMP + Dianteisoheptadecanoylphosphatidylglycerophosphate  (cytosol)
   Genes: 1051661_._4_._peg_._2138

46. anteisoheptadecanoyl-Phosphatidylglycerophosphate phosphohydrolase, EC 3.1.3.27
   H2O + Dianteisoheptadecanoylphosphatidylglycerophosphate → Phosphate + H+ + Dianteisoheptadecanoylphosphatidylglycerol  (cytosol)

47. anteisoheptadecanoyl-cardiolipin synthase
   2 Dianteisoheptadecanoylphosphatidylglycerol → Glycerol + Anteisoheptadecanoylcardiolipin (B. subtilis)  (cytosol)

48. Glycerophosphodiester phosphodiesterase (Glycerophosphoglycerol), EC 3.1.4.46
   H2O + Glycerophosphoglycerol ⇌ H+ + Glycerol-3-phosphate + Glycerol  (cytosol)
   Genes: 1051661_._4_._peg_._2060 or 1051661_._4_._peg_._482

49. isopentadecanoyl-CDPdiacylglycerol:sn-glycerol-3-phosphate 3-phosphatidyltransferase, EC 2.7.8.5
   Glycerol-3-phosphate + CDP-1,2-diisopentadecanoylglycerol ⇌ CMP + Diisopentadecanoylphosphatidylglycerophosphate  (cytosol)
   Genes: 1051661_._4_._peg_._2138

50. anteisopentadecanoyl-CDPdiacylglycerol:sn-glycerol-3-phosphate 3-phosphatidyltransferase, EC 2.7.8.5
   Glycerol-3-phosphate + CDP-1,2-dianteisopentadecanoylglycerol ⇌ CMP + Dianteisopentadecanoylphosphatidylglycerophosphate  (cytosol)
   Genes: 1051661_._4_._peg_._2138

51. Phosphatidylglycerol synthase (n-C16:0), EC 2.7.8.5
   Glycerol-3-phosphate + CDP-1,2-dihexadecanoylglycerol ⇌ CMP + Phosphatidylglycerophosphate dihexadecanoyl  (cytosol)
   Genes: 1051661_._4_._peg_._2138

52. Phosphatidylglycerol synthase (n-C18:1), EC 2.7.8.5
   Glycerol-3-phosphate + CDP-1,2-dioctadec-11-enoylglycerol ⇌ CMP + Phosphatidylglycerophosphate dioctadec-11-enoyl  (cytosol)
   Genes: 1051661_._4_._peg_._2138

53. isohexadecanoyl-CDPdiacylglycerol:sn-glycerol-3-phosphate 3-phosphatidyltransferase, EC 2.7.8.5
   Glycerol-3-phosphate + CDP-1,2-diisohexadecanoylglycerol ⇌ CMP + Diisohexadecanoylphosphatidylglycerophosphate  (cytosol)
   Genes: 1051661_._4_._peg_._2138

54. glycerol-3-phosphate dehydrogenase (menaquinone-8), EC 1.1.99.5
   Glycerol-3-phosphate + Menaquinone 8 → Glycerone-phosphate + Menaquinol 8  (cytosol)
   Genes: 1051661_._4_._peg_._1969

55. Phosphatidylglycerol synthase (n-C18:0), EC 2.7.8.5
   Glycerol-3-phosphate + CDP-1,2-dioctadecanoylglycerol ⇌ CMP + Phosphatidylglycerophosphate dioctadecanoyl  (cytosol)
   Genes: 1051661_._4_._peg_._2138

56. Phosphatidylglycerol synthase (n-C14:1), EC 2.7.8.5
   Glycerol-3-phosphate + CDP-1,2-ditetradec-7-enoylglycerol ⇌ CMP + Phosphatidylglycerophosphate ditetradec-7-enoyl  (cytosol)
   Genes: 1051661_._4_._peg_._2138

57. Phosphatidylglycerol synthase (n-C14:0), EC 2.7.8.5
   Glycerol-3-phosphate + CDP-1,2-ditetradecanoylglycerol ⇌ CMP + Phosphatidylglycerophosphate ditetradecanoyl  (cytosol)
   Genes: 1051661_._4_._peg_._2138

58. isoheptadecanoyl-CDPdiacylglycerol:sn-glycerol-3-phosphate 3-phosphatidyltransferase, EC 2.7.8.5
   Glycerol-3-phosphate + CDP-1,2-diisoheptadecanoylglycerol ⇌ CMP + Diisoheptadecanoylphosphatidylglycerophosphate  (cytosol)
   Genes: 1051661_._4_._peg_._2138

59. isoheptadecanoyl-Phosphatidylglycerophosphate phosphohydrolase, EC 3.1.3.27
   H2O + Diisoheptadecanoylphosphatidylglycerophosphate → Phosphate + H+ + Diisoheptadecanoylphosphatidylglycerol  (cytosol)

60. isoheptadecanoyl-cardiolipin synthase
   2 Diisoheptadecanoylphosphatidylglycerol → Glycerol + Isoheptadecanoylcardiolipin (B. subtilis)  (cytosol)

61. isotetradecanoyl-CDPdiacylglycerol:sn-glycerol-3-phosphate 3-phosphatidyltransferase, EC 2.7.8.5
   Glycerol-3-phosphate + CDP-1,2-diisotetradecanoylglycerol ⇌ CMP + Diisotetradecanoylphosphatidylglycerophosphate  (cytosol)
   Genes: 1051661_._4_._peg_._2138

62. Phosphatidylglycerol synthase (n-C12:0), EC 2.7.8.5
   Glycerol-3-phosphate + CDP-1,2-didodecanoylglycerol ⇌ CMP + Phosphatidylglycerophosphate didodecanoyl  (cytosol)
   Genes: 1051661_._4_._peg_._2138

63. Phosphatidylglycerol synthase (n-C16:1), EC 2.7.8.5
   Glycerol-3-phosphate + CDP-1,2-dihexadec-9-enoylglycerol ⇌ CMP + Phosphatidylglycerophosphate dihexadec-9-enoyl  (cytosol)
   Genes: 1051661_._4_._peg_._2138

64. Lysophospholipase L2 (2-acylglycerophosphotidate, n-C18:0), EC 3.1.1.5
   2 H+ + Glycerol-3-phosphate + ocdca → H2O + 2-octadecanoyl-sn-glycerol 3-phosphate  (cytosol)

65. Phospholipase A1 (phosphatidate, n-C18:0) (periplasm), EC 3.1.1.32
   H+ + ocdca + 2-octadecanoyl-sn-glycerol 3-phosphate → H2O + 1,2-dioctadecanoyl-sn-glycerol 3-phosphate  (cytosol)

66. CDP-diacylglycerol synthetase (n-C18:0), EC 2.7.7.41
   CTP + 1,2-dioctadecanoyl-sn-glycerol 3-phosphate ⇌ PPi + H+ + CDP-1,2-dioctadecanoylglycerol  (cytosol)
   Genes: 1051661_._4_._peg_._198

67. diacylglycerol kinase (n-C18:0), EC 2.7.1.107
   ATP + 1,2-Diacyl-sn-glycerol dioctadecanoyl ⇌ ADP + 1,2-dioctadecanoyl-sn-glycerol 3-phosphate  (cytosol)
   Genes: 1051661_._4_._peg_._1684

68. isoheptadecanoyl-glycerol-3-phosphate O-acyltransferase, EC 2.3.1.15
   Glycerol-3-phosphate + fa11coa → CoA + 1-isoheptadecanoyl-sn-glycerol 3-phosphate  (cytosol)

69. isoheptadecanoyl-1-acylglycerol-3-phosphate O-acyltransferase, EC 2.3.1.51
   fa11coa + 1-isoheptadecanoyl-sn-glycerol 3-phosphate → CoA + H+ + 1,2-diisoheptadecanoyl-sn-glycerol 3-phosphate  (cytosol)

70. isoheptadecanoyl-Diacylglycerol kinase, EC 2.7.1.107
   ATP + 1,2-Diisoheptadecanoyl-sn-glycerol ⇌ ADP + 1,2-diisoheptadecanoyl-sn-glycerol 3-phosphate  (cytosol)
   Genes: 1051661_._4_._peg_._1684

71. isoheptadecanoyl-phosphatidate cytidylyltransferase, EC 2.7.7.41
   CTP + 1,2-diisoheptadecanoyl-sn-glycerol 3-phosphate ⇌ PPi + H+ + CDP-1,2-diisoheptadecanoylglycerol  (cytosol)
   Genes: 1051661_._4_._peg_._198

72. isoheptadecanoyl-CDPdiacylglycerol-serine O-phosphatidyltransferase, EC 2.7.8.8
   L-Serine + CDP-1,2-diisoheptadecanoylglycerol → CMP + 2 H+ + Diisoheptadecanoylphosphatidylserine  (cytosol)

73. isoheptadecanoyl-phosphatidylserine decarboxylase, EC 4.1.1.65
   2 H+ + Diisoheptadecanoylphosphatidylserine → CO2 + Diisoheptadecanoylphosphatidylethanolamine  (cytosol)

74. anteisoheptadecanoyl-glycerol-3-phosphate O-acyltransferase, EC 2.3.1.15
   Glycerol-3-phosphate + fa12coa → CoA + 1-anteisoheptadecanoyl-sn-glycerol 3-phosphate  (cytosol)

75. anteisoheptadecanoyl-CDPdiacylglycerol-serine O-phosphatidyltransferase, EC 2.7.8.8
   L-Serine + CDP-1,2-dianteisoheptadecanoylglycerol → CMP + 2 H+ + Dianteisoheptadecanoylphosphatidylserine  (cytosol)

76. anteisoheptadecanoyl-phosphatidylserine decarboxylase, EC 4.1.1.65
   2 H+ + Dianteisoheptadecanoylphosphatidylserine → CO2 + Dianteisoheptadecanoylphosphatidylethanolamine  (cytosol)

77. 12-methyl-tetra-decanoyl-ACP:[acyl-carrier-protein] transferase, EC 2.3.1.0
   CoA + 2 H+ + 12-methyl-tetra-decanoyl-ACP ⇌ fa4coa + ACP  (cytosol)
   Genes: 1051661_._4_._peg_._956

78. 12-methyl-tridecanoyl-ACP:[acyl-carrier-protein] transferase, EC 2.3.1.0
   CoA + 2 H+ + 12-methyl-tridecanoyl-ACP ⇌ fa1coa + ACP  (cytosol)
   Genes: 1051661_._4_._peg_._956

79. 15-methyl-hexa-decanoyl-ACP:[acyl-carrier-protein] transferase, EC 2.3.1.0
   CoA + 2 H+ + 15-methyl-hexa-decanoyl-ACP ⇌ fa11coa + ACP  (cytosol)
   Genes: 1051661_._4_._peg_._956

80. 14-methyl-pentadecanoyl-ACP:[acyl-carrier-protein] transferase, EC 2.3.1.0
   CoA + 2 H+ + 14-methyl-pentadecanoyl-ACP ⇌ fa6coa + ACP  (cytosol)
   Genes: 1051661_._4_._peg_._956

81. 3-methylbutanoyl-CoA:[acyl-carrier-protein] transferase, EC 2.3.1.0
   Isovaleryl-CoA + ACP ⇌ CoA + H+ + isovaleryl-ACP  (cytosol)
   Genes: 1051661_._4_._peg_._956

82. 3-methylbutanoyl-ACP:malonyl-[acyl-carrier-protein] C-acyltransferase (decarboxylating), EC 2.3.1.0
   Malonyl-acyl-carrierprotein- + isovaleryl-ACP → CO2 + ACP + 5-methyl-3-oxo-hexanoyl-ACP  (cytosol)
   Genes: 1051661_._4_._peg_._954 and 1051661_._4_._peg_._959

83. 5-methyl-3-oxo-hexanoyl-ACP:NADP+ oxidoreductase, EC 1.1.1.0
   NADPH + H+ + 5-methyl-3-oxo-hexanoyl-ACP → NADP + 5-methyl-3-hydroxy-hexanoyl-ACP  (cytosol)

84. 5-methyl-3-hydroxy-hexanoyl-ACP hydro-lyase, EC 4.2.1.0
   5-methyl-3-hydroxy-hexanoyl-ACP → H2O + 5-methyl-trans-hex-2-enoyl-ACP  (cytosol)

85. 5-methyl-trans-hex-2-enoyl-ACP:NAD+ oxidoreductase (A-specific), EC 1.3.1.0
   NADH + H+ + 5-methyl-trans-hex-2-enoyl-ACP → NAD + 5-methyl-hexanoyl-ACP  (cytosol)

86. 5-methyl-hexanoyl-ACP:malonyl-[acyl-carrier-protein] C-acyltransferase (decarboxylating), EC 2.3.1.0
   Malonyl-acyl-carrierprotein- + 5-methyl-hexanoyl-ACP → CO2 + ACP + 7-methyl-3-oxo-octanoyl-ACP  (cytosol)
   Genes: 1051661_._4_._peg_._954 and 1051661_._4_._peg_._959

87. 7-methyl-3-oxo-octanoyl-ACP:NADP+ oxidoreductase, EC 1.1.1.0
   NADPH + H+ + 7-methyl-3-oxo-octanoyl-ACP → NADP + 7-methyl-3-hydroxy-octanoyl-ACP  (cytosol)

88. 7-methyl-3-hydroxy-octanoyl-ACP hydro-lyase, EC 4.2.1.0
   7-methyl-3-hydroxy-octanoyl-ACP → H2O + 7-methyl-trans-oct-2-enoyl-ACP  (cytosol)

89. 7-methyl-trans-oct-2-enoyl-ACP:NAD+ oxidoreductase (A-specific), EC 1.3.1.0
   NADH + H+ + 7-methyl-trans-oct-2-enoyl-ACP → NAD + 7-methyl-octanoyl-ACP  (cytosol)

90. 7-methyl-octanoyl-ACP:malonyl-[acyl-carrier-protein] C-acyltransferase (decarboxylating), EC 2.3.1.0
   Malonyl-acyl-carrierprotein- + 7-methyl-octanoyl-ACP → CO2 + ACP + 9-methyl-3-oxo-decanoyl-ACP  (cytosol)
   Genes: 1051661_._4_._peg_._954 and 1051661_._4_._peg_._959

91. 9-methyl-3-oxo-decanoyl-ACP:NADP+ oxidoreductase, EC 1.1.1.0
   NADPH + H+ + 9-methyl-3-oxo-decanoyl-ACP → NADP + 9-methyl-3-hydroxy-decanoyl-ACP  (cytosol)

92. 9-methyl-3-hydroxy-decanoyl-ACP hydro-lyase, EC 4.2.1.0
   9-methyl-3-hydroxy-decanoyl-ACP → H2O + 9-methyl-trans-dec-2-enoyl-ACP  (cytosol)

93. 9-methyl-trans-dec-2-enoyl-ACP:NAD+ oxidoreductase (A-specific), EC 1.3.1.0
   NADH + H+ + 9-methyl-trans-dec-2-enoyl-ACP → NAD + 9-methyl-decanoyl-ACP  (cytosol)

94. 9-methyl-decanoyl-ACP:malonyl-[acyl-carrier-protein] C-acyltransferase (decarboxylating), EC 2.3.1.0
   Malonyl-acyl-carrierprotein- + 9-methyl-decanoyl-ACP → CO2 + ACP + 11-methyl-3-oxo-dodecanoyl-ACP  (cytosol)
   Genes: 1051661_._4_._peg_._954 and 1051661_._4_._peg_._959

95. 11-methyl-3-oxo-dodecanoyl-ACP:NADP+ oxidoreductase, EC 1.1.1.0
   NADPH + H+ + 11-methyl-3-oxo-dodecanoyl-ACP → NADP + 11-methyl-3-hydroxy-dodecanoyl-ACP  (cytosol)

96. 11-methyl-3-hydroxy-dodecanoyl-ACP hydro-lyase, EC 4.2.1.0
   11-methyl-3-hydroxy-dodecanoyl-ACP → H2O + 11-methyl-trans-dodec-2-enoyl-ACP  (cytosol)

97. 11-methyl-trans-dodec-2-enoyl-ACP:NAD+ oxidoreductase (A-specific), EC 1.3.1.0
   NADH + H+ + 11-methyl-trans-dodec-2-enoyl-ACP → NAD + 11-methyl-dodecanoyl-ACP  (cytosol)

98. 11-methyl-dodecanoyl-ACP:malonyl-[acyl-carrier-protein] C-acyltransferase (decarboxylating), EC 2.3.1.0
   Malonyl-acyl-carrierprotein- + 11-methyl-dodecanoyl-ACP → CO2 + ACP + 13-methyl-3-oxo-tetra-decanoyl-ACP  (cytosol)
   Genes: 1051661_._4_._peg_._954 and 1051661_._4_._peg_._959

99. 13-methyl-3-oxo-tetra-decanoyl-ACP:NADP+ oxidoreductase, EC 1.1.1.0
   NADPH + H+ + 13-methyl-3-oxo-tetra-decanoyl-ACP → NADP + 13-methyl-3-hydroxy-tetra-decanoyl-ACP  (cytosol)

100. 13-methyl-3-hydroxy-tetra-decanoyl-ACP hydro-lyase, EC 4.2.1.0
   13-methyl-3-hydroxy-tetra-decanoyl-ACP → H2O + 13-methyl-trans-tetra-dec-2-enoyl-ACP  (cytosol)

101. 13-methyl-trans-tetra-dec-2-enoyl-ACP:NAD+ oxidoreductase (A-specific), EC 1.3.1.0
   NADH + H+ + 13-methyl-trans-tetra-dec-2-enoyl-ACP → NAD + 13-methyl-tetra-decanoyl-ACP  (cytosol)

102. 13-methyl-tetra-decanoyl-ACP:malonyl-[acyl-carrier-protein] C-acyltransferase (decarboxylating), EC 2.3.1.0
   Malonyl-acyl-carrierprotein- + 13-methyl-tetra-decanoyl-ACP → CO2 + ACP + 15-methyl-3-oxo-hexa-decanoyl-ACP  (cytosol)
   Genes: 1051661_._4_._peg_._954 and 1051661_._4_._peg_._959

103. 15-methyl-3-oxo-hexa-decanoyl-ACP:NADP+ oxidoreductase, EC 1.1.1.0
   NADPH + H+ + 15-methyl-3-oxo-hexa-decanoyl-ACP → NADP + 15-methyl-3-hydroxy-hexa-decanoyl-ACP  (cytosol)

104. 15-methyl-3-hydroxy-hexa-decanoyl-ACP hydro-lyase, EC 4.2.1.0
   15-methyl-3-hydroxy-hexa-decanoyl-ACP → H2O + 15-methyl-trans-hexa-dec-2-enoyl-ACP  (cytosol)

105. 15-methyl-trans-hexa-dec-2-enoyl-ACP:NAD+ oxidoreductase (A-specific), EC 1.3.1.0
   NADH + H+ + 15-methyl-trans-hexa-dec-2-enoyl-ACP → NAD + 15-methyl-hexa-decanoyl-ACP  (cytosol)

106. 4-methyl-3-oxo-hexanoyl-ACP:NADP+ oxidoreductase, EC 1.1.1.0
   NADPH + H+ + 4-methyl-3-oxo-hexanoyl-ACP → NADP + 4-methyl-3-hydroxy-hexanoyl-ACP  (cytosol)

107. 4-methyl-3-hydroxy-hexanoyl-ACP hydro-lyase, EC 4.2.1.0
   4-methyl-3-hydroxy-hexanoyl-ACP → H2O + 4-methyl-trans-hex-2-enoyl-ACP  (cytosol)

108. 4-methyl-trans-hex-2-enoyl-ACP:NAD+ oxidoreductase (A-specific), EC 1.3.1.0
   NADH + H+ + 4-methyl-trans-hex-2-enoyl-ACP → NAD + 4-methyl-hexanoyl-ACP  (cytosol)

109. 4-methyl-hexanoyl-ACP:malonyl-[acyl-carrier-protein] C-acyltransferase (decarboxylating), EC 2.3.1.0
   Malonyl-acyl-carrierprotein- + 4-methyl-hexanoyl-ACP → CO2 + ACP + 6-methyl-3-oxo-octanoyl-ACP  (cytosol)
   Genes: 1051661_._4_._peg_._954 and 1051661_._4_._peg_._959

110. 6-methyl-3-oxo-octanoyl-ACP:NADP+ oxidoreductase, EC 1.1.1.0
   NADPH + H+ + 6-methyl-3-oxo-octanoyl-ACP → NADP + 6-methyl-3-hydroxy-octanoyl-ACP  (cytosol)

111. 6-methyl-3-hydroxy-octanoyl-ACP hydro-lyase, EC 4.2.1.0
   6-methyl-3-hydroxy-octanoyl-ACP → H2O + 6-methyl-trans-oct-2-enoyl-ACP  (cytosol)

112. 6-methyl-trans-oct-2-enoyl-ACP:NAD+ oxidoreductase (A-specific), EC 1.3.1.0
   NADH + H+ + 6-methyl-trans-oct-2-enoyl-ACP → NAD + 6-methyl-octanoyl-ACP  (cytosol)

113. 6-methyl-octanoyl-ACP:malonyl-[acyl-carrier-protein] C-acyltransferase (decarboxylating), EC 2.3.1.0
   Malonyl-acyl-carrierprotein- + 6-methyl-octanoyl-ACP → CO2 + ACP + 8-methyl-3-oxo-decanoyl-ACP  (cytosol)
   Genes: 1051661_._4_._peg_._954 and 1051661_._4_._peg_._959

114. 8-methyl-3-oxo-decanoyl-ACP:NADP+ oxidoreductase, EC 1.1.1.0
   NADPH + H+ + 8-methyl-3-oxo-decanoyl-ACP → NADP + 8-methyl-3-hydroxy-decanoyl-ACP  (cytosol)

115. 8-methyl-3-hydroxy-decanoyl-ACP hydro-lyase, EC 4.2.1.0
   8-methyl-3-hydroxy-decanoyl-ACP → H2O + 8-methyl-trans-dec-2-enoyl-ACP  (cytosol)

116. 8-methyl-trans-dec-2-enoyl-ACP:NAD+ oxidoreductase (A-specific), EC 1.3.1.0
   NADH + H+ + 8-methyl-trans-dec-2-enoyl-ACP → NAD + 8-methyl-decanoyl-ACP  (cytosol)

117. 8-methyl-decanoyl-ACP:malonyl-[acyl-carrier-protein] C-acyltransferase (decarboxylating), EC 2.3.1.0
   Malonyl-acyl-carrierprotein- + 8-methyl-decanoyl-ACP → CO2 + ACP + 10-methyl-3-oxo-dodecanoyl-ACP  (cytosol)
   Genes: 1051661_._4_._peg_._954 and 1051661_._4_._peg_._959

118. 10-methyl-3-oxo-dodecanoyl-ACP:NADP+ oxidoreductase, EC 1.1.1.0
   NADPH + H+ + 10-methyl-3-oxo-dodecanoyl-ACP → NADP + 10-methyl-3-hydroxy-dodecanoyl-ACP  (cytosol)

119. 10-methyl-3-hydroxy-dodecanoyl-ACP hydro-lyase, EC 4.2.1.0
   10-methyl-3-hydroxy-dodecanoyl-ACP → H2O + 10-methyl-trans-dodec-2-enoyl-ACP  (cytosol)

120. 10-methyl-trans-dodec-2-enoyl-ACP:NAD+ oxidoreductase (A-specific), EC 1.3.1.0
   NADH + H+ + 10-methyl-trans-dodec-2-enoyl-ACP → NAD + 10-methyl-dodecanoyl-ACP  (cytosol)

121. 10-methyl-dodecanoyl-ACP:malonyl-[acyl-carrier-protein] C-acyltransferase (decarboxylating), EC 2.3.1.0
   Malonyl-acyl-carrierprotein- + 10-methyl-dodecanoyl-ACP → CO2 + ACP + 12-methyl-3-oxo-tetra-decanoyl-ACP  (cytosol)
   Genes: 1051661_._4_._peg_._954 and 1051661_._4_._peg_._959

122. 12-methyl-3-oxo-tetra-decanoyl-ACP:NADP+ oxidoreductase, EC 1.1.1.0
   NADPH + H+ + 12-methyl-3-oxo-tetra-decanoyl-ACP → NADP + 12-methyl-3-hydroxy-tetra-decanoyl-ACP  (cytosol)

123. 12-methyl-3-hydroxy-tetra-decanoyl-ACP hydro-lyase, EC 4.2.1.0
   12-methyl-3-hydroxy-tetra-decanoyl-ACP → H2O + 12-methyl-trans-tetra-dec-2-enoyl-ACP  (cytosol)

124. 12-methyl-trans-tetra-dec-2-enoyl-ACP:NAD+ oxidoreductase (A-specific), EC 1.3.1.0
   NADH + H+ + 12-methyl-trans-tetra-dec-2-enoyl-ACP → NAD + 12-methyl-tetra-decanoyl-ACP  (cytosol)

125. 12-methyl-tetra-decanoyl-ACP:malonyl-[acyl-carrier-protein] C-acyltransferase (decarboxylating), EC 2.3.1.0
   Malonyl-acyl-carrierprotein- + 12-methyl-tetra-decanoyl-ACP → CO2 + ACP + 14-methyl-3-oxo-hexa-decanoyl-ACP  (cytosol)
   Genes: 1051661_._4_._peg_._954 and 1051661_._4_._peg_._959

126. 14-methyl-3-oxo-hexa-decanoyl-ACP:NADP+ oxidoreductase, EC 1.1.1.0
   NADPH + H+ + 14-methyl-3-oxo-hexa-decanoyl-ACP → NADP + 14-methyl-3-hydroxy-hexa-decanoyl-ACP  (cytosol)

127. 14-methyl-3-hydroxy-hexa-decanoyl-ACP hydro-lyase, EC 4.2.1.0
   14-methyl-3-hydroxy-hexa-decanoyl-ACP → H2O + 14-methyl-trans-hexa-dec-2-enoyl-ACP  (cytosol)

128. 14-methyl-trans-hexa-dec-2-enoyl-ACP:NAD+ oxidoreductase (A-specific), EC 1.3.1.0
   NADH + H+ + 14-methyl-trans-hexa-dec-2-enoyl-ACP → NAD + 14-methyl-hexa-decanoyl-ACP  (cytosol)

129. DNA replication
   → DNA replication  (cytosol)
   Genes: (1051661_._4_._peg_._1696 or 1051661_._4_._peg_._1698) and (1051661_._4_._peg_._329 or 1051661_._4_._peg_._452) and 1051661_._4_._peg_._1549 and 1051661_._4_._peg_._1700 and 1051661_._4_._peg_._1701 and 1051661_._4_._peg_._1706 and 1051661_._4_._peg_._1707 and 1051661_._4_._peg_._20 and 1051661_._4_._peg_._225 and 1051661_._4_._peg_._245 and 1051661_._4_._peg_._51 and 1051661_._4_._peg_._58 and 1051661_._4_._peg_._59 and 1051661_._4_._peg_._69 and 1051661_._4_._peg_._745 and 1051661_._4_._peg_._751 and 1051661_._4_._peg_._89 and 1051661_._4_._peg_._98 and 1051661_._4_._peg_._99

130. ATP:guanidinoethyyl-methyl-phosphate phosphotransferase, EC 2.7.3.7
   ATP + Guanidinoethyl methyl phosphate ⇌ ADP + H+ + N'-Phosphoguanidinoethyl methyl phosphate  (cytosol)
   Genes: 1051661_._4_._peg_._1159

131. ATP:D-ribose-5-phosphate 1-phosphotransferase, EC 2.7.1.18
   ATP + H+ + ribose-5-phosphate ⇌ ADP + Ribose 1,5-bisphosphate  (cytosol)
   Genes: 1051661_._4_._peg_._897

132. isopentadecanoyl-lipoteichoic acid synthesis (n=24), linked, glucose substituted, EC 2.4.1.52
   24 UDP-glucose + Isopentadecanoyllipoteichoic acid (n=24), linked, unsubstituted ⇌ 24 UDP + Isopentadecanoyllipoteichoic acid (n=24), linked, glucose substituted  (cytosol)
   Genes: 1051661_._4_._peg_._1354 or 1051661_._4_._peg_._1355

133. rxn03463, EC 2.4.99.8
   CMP-N-acetylneuraminate + GT1a ⇌ CMP + H+ + GQ1  (cytosol)
   Genes: 1051661_._4_._peg_._256

134. Acylneuraminyl hydrolase, EC 3.2.1.18
   Neu5Ac + GT1b ⇌ H2O + GQ1  (cytosol)
   Genes: 1051661_._4_._peg_._1442

135. Lactose galactohydrolase, EC 3.2.1.108, 3.2.1.23
   H2O + LACT ⇌ D-Glucose + Galactose  (cytosol)
   Genes: (1051661_._4_._peg_._2755 or 1051661_._4_._peg_._2834) or 1051661_._4_._peg_._2756

136. Maltodextrin glucosidase (maltopentaose)
   H2O + Maltopentaose ⇌ D-Glucose + Maltotetraose  (cytosol)
   Genes: 1051661_._4_._peg_._1013 or 1051661_._4_._peg_._2483

137. Maltodextrin glucosidase (maltohexaose)
   H2O + Maltohexaose ⇌ D-Glucose + Maltopentaose  (cytosol)
   Genes: 1051661_._4_._peg_._1013 or 1051661_._4_._peg_._2483

138. Maltodextrin glucosidase (maltotetraose)
   H2O + Maltotetraose ⇌ D-Glucose + Amylotriose  (cytosol)
   Genes: 1051661_._4_._peg_._1013 or 1051661_._4_._peg_._2483

139. D-glucose aldose-ketose-isomerase, EC 5.3.1.5
   D-Glucose ⇌ D-Fructose  (cytosol)
   Genes: 1051661_._4_._peg_._923

140. Maltodextrin glucosidase (maltoheptaose)
   H2O + Maltoheptaose ⇌ D-Glucose + Maltohexaose  (cytosol)
   Genes: 1051661_._4_._peg_._1013 or 1051661_._4_._peg_._2483

141. beta-glucosidase (methyl-alpha-D-glucoside), EC 3.2.1.21
   H2O + alpha-Methyl-D-glucoside ⇌ D-Glucose + Methanol  (cytosol)
   Genes: 1051661_._4_._peg_._1442

142. beta-glucosidase, EC 3.2.1.21
   H2O + beta-Methylglucoside ⇌ D-Glucose + Methanol  (cytosol)
   Genes: 1051661_._4_._peg_._1442

143. ATP:nucleoside-phosphate phosphotransferase, EC 2.7.4.4
   ATP + Nucleoside phosphate ⇌ ADP + NDP  (cytosol)
   Genes: 1051661_._4_._peg_._248

144. myristoyl-lipoteichoic acid synthesis (n=24), unlinked, D-alanine substituted
   24 ATP + 24 D-Alanine + Myristoyllipoteichoic acid (n=24), linked, unsubstituted → 24 PPi + 24 AMP + 50 H+ + Myristoyllipoteichoic acid (n=24), linked, D-alanine substituted  (cytosol)
   Genes: 1051661_._4_._peg_._843